Phosphonate and phosphinate metabolism in Bacteroides plebeius (metagenomic species pangenome msp_0016)
Subsystem of Gut microbiome atlas model msp_0016, a genome-scale metabolic model of Bacteroides plebeius (metagenomic species pangenome msp_0016). It holds 4 reactions.
The model file names no subsystems; reactions are grouped by the subsystem or pathway that their identifiers have in BiGG, VMH, KEGG or MetaCyc, so a group may be only a fragment of its pathway.

reaction | equation | compartment | EC | gene rule | PMID
CTP:choline-phosphate cytidylyltransferase | CTP + H+ + 2-Trimethylaminoethylphosphonate <=> PPi + CMP-2-trimethylaminoethylphosphonate | cytosol | 2.7.7.15 | - | -
(2-Aminoethyl)phosphonate:pyruvate aminotransferase | Pyruvate + Ciliatine <=> L-Alanine + Phosphonoacetaldehyde | cytosol | 2.6.1.37 | - | -
2-Phosphonoacetaldehyde phosphonohydrolase | H2O + Phosphonoacetaldehyde => Phosphate + Acetaldehyde | cytosol | 3.11.1.1 | - | -
acetyl-CoA:demethylphosphinothricin N-acetyltransferase | Acetyl-CoA + Demethylphosphinothricin <=> CoA + N-Adpt | cytosol | 2.3.1.-, 2.3.1.183 | - | -